One subsystem of Path2Models BMID000000141424, a genome-scale metabolic model of Stigmatella aurantiaca (strain DW4/3-1): 8 reactions and 15 genes.
The model assigns no subsystems; reactions are grouped by the KEGG pathway of their KEGG reaction, so a group may be only a fragment of its pathway. Arrows are two-way because the pipeline did not curate directions.

1. Homogentisate:oxygen 1,2-oxidoreductase (decyclizing), EC 1.13.11.5
   H(+) + 4-maleylacetoacetate ⇌ homogentisate + dioxygen  (intracellular)
   Genes: STAUR_1463 or MetaCyc_GCZI_1463_MONOMER
   KEGG R02519

2. 2-phenylacetamide amidohydrolase, EC 3.5.1.4
   H(+) + H2O + 2-phenylacetamide ⇌ H(+) + NH4(+) + phenylacetate  (intracellular)
   Genes: STAUR_4161
   KEGG R02540

3. R05551, EC 3.5.1.4, 3.5.1.49
   H2O + acrylamide ⇌ acrylate + NH4(+)  (intracellular)
   Genes: STAUR_4161 or MetaCyc_GCZI_1660_MONOMER or MetaCyc_GCZI_2951_MONOMER or MetaCyc_GCZI_3097_MONOMER or MetaCyc_GCZI_4161_MONOMER
   KEGG R05551

4. R05509, EC 2.8.3.12
   acetate + acryloyl-CoA(4-) ⇌ acrylate + acetyl-CoA(4-)  (intracellular)
   Genes: STAUR_1340 or STAUR_1341 or STAUR_8158 or STAUR_8159
   KEGG R05509

5. Acrylonitrile aminohydrolase, EC 3.5.5.1, 3.5.5.5, 3.5.5.7
   H(+) + 2 H2O + acrylonitrile ⇌ H(+) + acrylate + NH4(+)  (intracellular)
   KEGG R05358

6. 4-Maleylacetoacetate cis-trans-isomerase, EC 5.2.1.2
   4-maleylacetoacetate ⇌ 4-fumarylacetoacetate(2-)  (intracellular)
   Genes: MetaCyc_GCZI_1461_MONOMER
   KEGG R03181

7. 4-fumarylacetoacetate fumarylhydrolase, EC 3.7.1.2
   H2O + 4-fumarylacetoacetate(2-) ⇌ H(+) + acetoacetate + fumarate(2-)  (intracellular)
   Genes: STAUR_1460 or MetaCyc_GCZI_1460_MONOMER or MetaCyc_GCZI_6595_MONOMER
   KEGG R01364

8. acrylamide hydro-lyase, EC 4.2.1.66, 4.2.1.84
   H2O + acrylonitrile ⇌ acrylamide  (intracellular)
   KEGG R05379

Subsystem: Styrene degradation